Organism: Homo sapiens
Category: Metabolite Pathway / Metabolic

Description:
A triglyceride (TG, triacylglycerol, TAG, or triacylglyceride) is an ester derived from glycerol and three fatty acids. Triglycerides are the main constituents of body fat in humans and other animals, as well as vegetable fat. They are also present in the blood to enable the bidirectional transference of adipose fat and blood glucose from the liver, and are a major component of human skin oils. (Wikipedia) De novo biosynthesis of triglycerides is also known as the phosphatidic acid pathway, and it is mainly associated with the liver and adipose tissue. All membrane-localized enzymes are coloured dark green in the image. First, dihydroxyacetone phosphate (or glycerone phosphate) from glycolysis is used by the cytosolic enzyme glycerol-3-phosphate dehydrogenase [NAD(+)] to synthesize sn-glycerol 3-phosphate. Second, the mitochondrial outer membrane enzyme glycerol-3-phosphate acyltransferase esterifies an acyl-group to the sn-1 position of sn-glycerol 3-phosphate to form 1-acyl-sn-glycerol 3-phosphate (lysophosphatidic acid or LPA). The next three steps are localized to the endoplasmic reticulum membrane. The enzyme 1-acyl-sn-glycerol-3-phosphate acyltransferase converts LPA into phosphatidic acid (1,2-diacyl-sn-glycerol 3-phosphate) by esterifying an acyl-group to the sn-2 position of the glycerol backbone. Next, magnesium-dependent phosphatidate phosphatase catalyzes the conversion of phosphatidic acid into diacylglycerol. Last, the enzyme diacylglycerol O-acyltransferase synthesizes triacylglycerol from diacylglycerol and a fatty acyl-CoA.

Proteins:
Glycerol-3-phosphate acyltransferase 1, mitochondrial (GPAM, Q9HCL2); Glycerol-3-phosphate dehydrogenase [NAD(+)], cytoplasmic (GPD1, P21695); 1-acyl-sn-glycerol-3-phosphate acyltransferase alpha (AGPAT1, Q99943); Diacylglycerol O-acyltransferase 1 (DGAT1, O75907); Phosphatidate phosphatase LPIN1 (LPIN1, Q14693)

Metabolites:
Arachidonyl-CoA; Coenzyme A; DG(20:4(5Z,8Z,11Z,14Z)/22:0/0:0); Dihydroxyacetone phosphate; Docosanoyl-CoA; Glycerol 3-phosphate; Hydrogen Ion; LPA(20:4(5Z,8Z,11Z,14Z)/0:0); NAD; NADH; PA(20:4(5Z,8Z,11Z,14Z)/22:0); Phosphate; Stearidonoyl-CoA; TG(20:4(5Z,8Z,11Z,14Z)/22:0/18:4(6Z,9Z,12Z,15Z)); Water

Steps:
1. NADH + Dihydroxyacetone phosphate + Hydrogen Ion => NAD + Glycerol 3-phosphate; catalyst: Glycerol-3-phosphate dehydrogenase [NAD(+)], cytoplasmic (GPD1)
2. Arachidonyl-CoA + Glycerol 3-phosphate => Coenzyme A + LPA(20:4(5Z,8Z,11Z,14Z)/0:0); catalyst: Glycerol-3-phosphate acyltransferase 1, mitochondrial (GPAM)
3. LPA(20:4(5Z,8Z,11Z,14Z)/0:0) + Docosanoyl-CoA => Coenzyme A + PA(20:4(5Z,8Z,11Z,14Z)/22:0); catalyst: 1-acyl-sn-glycerol-3-phosphate acyltransferase alpha (AGPAT1)
4. PA(20:4(5Z,8Z,11Z,14Z)/22:0) + Water => DG(20:4(5Z,8Z,11Z,14Z)/22:0/0:0) + Phosphate; catalyst: Phosphatidate phosphatase LPIN1 (LPIN1)
5. DG(20:4(5Z,8Z,11Z,14Z)/22:0/0:0) + Stearidonoyl-CoA => Coenzyme A + TG(20:4(5Z,8Z,11Z,14Z)/22:0/18:4(6Z,9Z,12Z,15Z)); catalyst: Diacylglycerol O-acyltransferase 1 (DGAT1)

Linked pathways:
Glycolysis via Dihydroxyacetone phosphate

References:
PMID 18238778, PMID 21873652, PMID 16214399, PMID 8944226, PMID 24549054, PMID 7772607, PMID 14702039, PMID 17974005

Pathway: De Novo Triacylglycerol Biosynthesis TG(20:4(5Z,8Z,11Z,14Z)/22:0/18:4(6Z,9Z,12Z,15Z)) (SMP0024771, PW025646)